Nucleotides in an organism or community that the file does not name
Subsystem of SRR9222002.asm1 (Gibbons-Lab/2021_microbiome_course_data), a genome-scale metabolic model of an organism or community that the file does not name. It holds 7 reactions and 6 genes.
The model file names no subsystems; reactions are grouped by the subsystem or pathway that their identifiers have in BiGG, VMH, KEGG or MetaCyc, so a group may be only a fragment of its pathway.

reaction | equation | compartment | EC | gene rule | PMID
Adenylate kinase (d form) | DAMP + DATP <-> 2 DADP | cytosol | - | k141_6_54 | -
ADPglucose diphosphatase | ADPglucose + H2O -> AMP + D-Glucose 1-phosphate + 2 H+ | cytosol | 3.6.1.13, 3.6.1.21, 3.6.1.9 | - | -
3'-Phospho-5'-adenylyl sulfate 3'-phosphohydrolase | H2O + 3'-Phosphoadenylyl sulfate -> Adenosine 5'-phosphosulfate + Phosphate | cytosol | 3.1.3.7 | k141_20_93 | -
Adenylate kinase | CMP + CTP <-> 2 CDP | cytosol | - | k141_6_54 | -
Adenylate kinase | CTP + DCMP <-> CDP + DCDP | cytosol | - | k141_6_54 | -
Nucleoside-diphosphatase (dUDP) | DUDP + H2O -> DUMP + H+ + Phosphate | cytosol | 3.6.1.23 | k141_68_7 | -
Sulfate adenylyltransferase | ATP + H+ + Sulfate -> Adenosine 5'-phosphosulfate + Diphosphate | cytosol | 2.7.7.4 | k141_20_95 or (k141_20_96 and k141_20_97) | -

Genes: k141_6_54, k141_20_93, k141_68_7, k141_20_95, k141_20_96, k141_20_97